De Novo Triacylglycerol Biosynthesis TG(16:1(9Z)/18:0/20:4(5Z,8Z,11Z,14Z)) (SMP0065509, PW066519)

Organism: Mus musculus
Category: Metabolic

Description
A triglyceride (TG, triacylglycerol, TAG, or triacylglyceride) is an ester derived from glycerol and three fatty acids. Triglycerides are the main constituents of body fat in humans and other animals, as well as vegetable fat. They are also present in the blood to enable the bidirectional transference of adipose fat and blood glucose from the liver, and are a major component of human skin oils (Wikipedia). De novo biosynthesis of triglycerides is also known as the phosphatidic acid pathway, and it is mainly associated with the liver and adipose tissue. All membrane-localized enzymes are coloured dark green in the image. First, dihydroxyacetone phosphate (or glycerone phosphate) from glycolysis is used by the cytosolic enzyme glycerol-3-phosphate dehydrogenase [NAD(+)] to synthesize sn-glycerol 3-phosphate. Second, the mitochondrial outer membrane enzyme glycerol-3-phosphate acyltransferase esterifies an acyl-group to the sn-1 position of sn-glycerol 3-phosphate to form 1-acyl-sn-glycerol 3-phosphate (lysophosphatidic acid or LPA). The next three steps are localized to the endoplasmic reticulum membrane. The enzyme 1-acyl-sn-glycerol-3-phosphate acyltransferase converts LPA into phosphatidic acid (1,2-diacyl-sn-glycerol 3-phosphate) by esterifying an acyl-group to the sn-2 position of the glycerol backbone. Next, magnesium-dependent phosphatidate phosphatase catalyzes the conversion of phosphatidic acid into diacylglycerol. Last, the enzyme diacylglycerol O-acyltransferase synthesizes triacylglycerol from diacylglycerol and a fatty acyl-CoA.

Reactions
1. NADH + Dihydroxyacetone phosphate + Hydrogen Ion => NAD + Glycerol 3-phosphate; catalyst: Glycerol-3-phosphate dehydrogenase [NAD(+)], cytoplasmic (Gpd1)
2. Palmitoleyl-CoA + Glycerol 3-phosphate => Coenzyme A + LPA(16:1(9Z)/0:0); catalyst: Glycerol-3-phosphate acyltransferase 1, mitochondrial (Gpam)
3. Transport: LPA(16:1(9Z)/0:0) [Mitochondrial Outer Membrane] => LPA(16:1(9Z)/0:0) [Endoplasmic Reticulum Membrane]
4. Stearoyl-CoA + LPA(16:1(9Z)/0:0) => Coenzyme A + PA(16:1(9Z)/18:0); catalyst: 1-acyl-sn-glycerol-3-phosphate acyltransferase beta (Agpat2)
5. PA(16:1(9Z)/18:0) + Water => Phosphate + DG(16:1(9Z)/18:0/0:0); catalyst: Phosphatidate phosphatase LPIN1 (Lpin1)
6. Arachidonyl-CoA + DG(16:1(9Z)/18:0/0:0) => TG(16:1(9Z)/18:0/20:4(5Z,8Z,11Z,14Z))[iso6] + Coenzyme A; catalyst: Diacylglycerol O-acyltransferase 1 (Dgat1)

Linked pathways
Glycolysis via Dihydroxyacetone phosphate

Proteins
Diacylglycerol O-acyltransferase 1 (Dgat1, Q9Z2A7); Glycerol-3-phosphate acyltransferase 1, mitochondrial (Gpam, Q61586); Phosphatidate phosphatase LPIN1 (Lpin1, Q91ZP3); 1-acyl-sn-glycerol-3-phosphate acyltransferase beta (Agpat2, Q8K3K7); Glycerol-3-phosphate dehydrogenase [NAD(+)], cytoplasmic (Gpd1, P13707)

Metabolites
Arachidonyl-CoA; Coenzyme A; DG(16:1(9Z)/18:0/0:0); Dihydroxyacetone phosphate; Glycerol 3-phosphate; Hydrogen Ion; LPA(16:1(9Z)/0:0); NAD; NADH; PA(16:1(9Z)/18:0); Palmitoleyl-CoA; Phosphate; Stearoyl-CoA; TG(16:1(9Z)/18:0/20:4(5Z,8Z,11Z,14Z))[iso6]; Water